Pathway: Peptidoglycan biosynthesis - Zymomonas mobilis subsp. mobilis ATCC 29191
KEGG pathway zmb00550
Organism: Zymomonas mobilis subsp. mobilis ATCC 29191 (Prokaryotes > Bacteria > Alphaproteobacteria > Zymomonas)
Projected from a reference pathway through KEGG orthologs, so not all of it need apply to this organism.
Class: Metabolism > Glycan biosynthesis and metabolism

## Reactions
* UDP-N-acetyl-alpha-D-glucosamine => UDP-N-acetyl-3-(1-carboxyvinyl)-D-glucosamine. Phosphoenolpyruvate + UDP-N-acetyl-alpha-D-glucosamine <=> UDP-N-acetyl-3-(1-carboxyvinyl)-D-glucosamine + Orthophosphate (R00660, EC 2.5.1.7). Catalysed by UDP-N-acetylglucosamine 1-carboxyvinyltransferase: ZZ6_1393.
* UDP-N-acetyl-3-(1-carboxyvinyl)-D-glucosamine => UDP-N-acetylmuramate. UDP-N-acetylmuramate + NAD+ <=> UDP-N-acetyl-3-(1-carboxyvinyl)-D-glucosamine + NADH + H+ (R03191, EC 1.3.1.98). Catalysed by UDP-N-acetylmuramate dehydrogenase: ZZ6_0459.
* UDP-N-acetylmuramate => UDP-N-acetylmuramoyl-L-alanine. ATP + UDP-N-acetylmuramate + L-Alanine <=> ADP + Orthophosphate + UDP-N-acetylmuramoyl-L-alanine (R03193, EC 6.3.2.8). Catalysed by UDP-N-acetylmuramate--alanine ligase: ZZ6_0460.
* UDP-N-acetylmuramoyl-L-alanine => UDP-N-acetylmuramoyl-L-alanyl-D-glutamate. ATP + UDP-N-acetylmuramoyl-L-alanine + D-Glutamate <=> ADP + Orthophosphate + UDP-N-acetylmuramoyl-L-alanyl-D-glutamate (R02783, EC 6.3.2.9). Catalysed by UDP-N-acetylmuramoylalanine--D-glutamate ligase: ZZ6_0463.
* UDP-N-acetylmuramoyl-L-alanyl-gamma-D-glutamyl-L-lysine + D-Alanyl-D-alanine => UDPMurNAc(oyl-L-Ala-D-gamma-Glu-L-Lys-D-Ala-D-Ala). ATP + UDP-N-acetylmuramoyl-L-alanyl-gamma-D-glutamyl-L-lysine + D-Alanyl-D-alanine <=> ADP + Orthophosphate + UDPMurNAc(oyl-L-Ala-D-gamma-Glu-L-Lys-D-Ala-D-Ala) (R04573, EC 6.3.2.10). Catalysed by UDP-N-acetylmuramoyl-tripeptide--D-alanyl-D-alanine ligase: ZZ6_0465.
* UDPMurNAc(oyl-L-Ala-D-gamma-Glu-L-Lys-D-Ala-D-Ala) + di-trans,poly-cis-Undecaprenyl phosphate => MurAc(oyl-L-Ala-D-gamma-Glu-L-Lys-D-Ala-D-Ala)-diphospho-undecaprenol. UDPMurNAc(oyl-L-Ala-D-gamma-Glu-L-Lys-D-Ala-D-Ala) + di-trans,poly-cis-Undecaprenyl phosphate <=> UMP + MurAc(oyl-L-Ala-D-gamma-Glu-L-Lys-D-Ala-D-Ala)-diphospho-undecaprenol (R05629, EC 2.7.8.13). Catalysed by phospho-N-acetylmuramoyl-pentapeptide-transferase: ZZ6_0464.
* MurAc(oyl-L-Ala-D-gamma-Glu-L-Lys-D-Ala-D-Ala)-diphospho-undecaprenol => Undecaprenyl-diphospho-N-acetylmuramoyl-(N-acetylglucosamine)-L-alanyl-gamma-D-glutamyl-L-lysyl-D-alanyl-D-alanine. MurAc(oyl-L-Ala-D-gamma-Glu-L-Lys-D-Ala-D-Ala)-diphospho-undecaprenol + UDP-N-acetyl-alpha-D-glucosamine <=> Undecaprenyl-diphospho-N-acetylmuramoyl-(N-acetylglucosamine)-L-alanyl-gamma-D-glutamyl-L-lysyl-D-alanyl-D-alanine + UDP (R05662, EC 2.4.1.227). Catalysed by UDP-N-acetylglucosamine--N-acetylmuramyl-(pentapeptide) pyrophosphoryl-undecaprenol N-acetylglucosamine transferase: ZZ6_0461.
* UDP-N-acetylmuramoyl-L-alanyl-D-glutamate => UDP-N-acetylmuramoyl-L-alanyl-gamma-D-glutamyl-meso-2,6-diaminopimelate. ATP + UDP-N-acetylmuramoyl-L-alanyl-D-glutamate + meso-2,6-Diaminoheptanedioate <=> ADP + Orthophosphate + UDP-N-acetylmuramoyl-L-alanyl-gamma-D-glutamyl-meso-2,6-diaminopimelate (R02788, EC 6.3.2.13). Catalysed by UDP-N-acetylmuramoyl-L-alanyl-D-glutamate--2,6-diaminopimelate ligase: ZZ6_0466.
* UDP-N-acetylmuramoyl-L-alanyl-gamma-D-glutamyl-meso-2,6-diaminopimelate + D-Alanyl-D-alanine => UDP-N-acetylmuramoyl-L-alanyl-D-glutamyl-6-carboxy-L-lysyl-D-alanyl-D-alanine. ATP + UDP-N-acetylmuramoyl-L-alanyl-gamma-D-glutamyl-meso-2,6-diaminopimelate + D-Alanyl-D-alanine <=> ADP + Orthophosphate + UDP-N-acetylmuramoyl-L-alanyl-D-glutamyl-6-carboxy-L-lysyl-D-alanyl-D-alanine (R04617, EC 6.3.2.10). Catalysed by UDP-N-acetylmuramoyl-tripeptide--D-alanyl-D-alanine ligase: ZZ6_0465.
* UDP-N-acetylmuramoyl-L-alanyl-D-glutamyl-6-carboxy-L-lysyl-D-alanyl-D-alanine + di-trans,poly-cis-Undecaprenyl phosphate => Undecaprenyl-diphospho-N-acetylmuramoyl-L-alanyl-D-glutamyl-meso-2,6-diaminopimeloyl-D-alanyl-D-alanine. UDP-N-acetylmuramoyl-L-alanyl-D-glutamyl-6-carboxy-L-lysyl-D-alanyl-D-alanine + di-trans,poly-cis-Undecaprenyl phosphate <=> UMP + Undecaprenyl-diphospho-N-acetylmuramoyl-L-alanyl-D-glutamyl-meso-2,6-diaminopimeloyl-D-alanyl-D-alanine (R05630, EC 2.7.8.13). Catalysed by phospho-N-acetylmuramoyl-pentapeptide-transferase: ZZ6_0464.
* Undecaprenyl-diphospho-N-acetylmuramoyl-L-alanyl-D-glutamyl-meso-2,6-diaminopimeloyl-D-alanyl-D-alanine => Undecaprenyl-diphospho-N-acetylmuramoyl-(N-acetylglucosamine)-L-alanyl-D-glutamyl-meso-2,6-diaminopimeloyl-D-alanyl-D-alanine. Undecaprenyl-diphospho-N-acetylmuramoyl-L-alanyl-D-glutamyl-meso-2,6-diaminopimeloyl-D-alanyl-D-alanine + UDP-N-acetyl-alpha-D-glucosamine <=> Undecaprenyl-diphospho-N-acetylmuramoyl-(N-acetylglucosamine)-L-alanyl-D-glutamyl-meso-2,6-diaminopimeloyl-D-alanyl-D-alanine + UDP (R05032, EC 2.4.1.227). Catalysed by UDP-N-acetylglucosamine--N-acetylmuramyl-(pentapeptide) pyrophosphoryl-undecaprenol N-acetylglucosamine transferase: ZZ6_0461.
* UDP-N-acetyl-3-(1-carboxyvinyl)-D-glucosamine => UDP-N-acetylmuramate. UDP-N-acetylmuramate + NADP+ <=> UDP-N-acetyl-3-(1-carboxyvinyl)-D-glucosamine + NADPH + H+ (R03192, EC 1.3.1.98). Catalysed by UDP-N-acetylmuramate dehydrogenase: ZZ6_0459.
* D-Alanine <=> D-Alanyl-D-alanine. ATP + 2 D-Alanine <=> ADP + Orthophosphate + D-Alanyl-D-alanine (R01150, EC 6.3.2.4). Catalysed by D-alanine-D-alanine ligase: ZZ6_0458.
* trans,trans-Farnesyl diphosphate => di-trans,poly-cis-Undecaprenyl diphosphate. trans,trans-Farnesyl diphosphate + 8 Isopentenyl diphosphate <=> di-trans,poly-cis-Undecaprenyl diphosphate + 8 Diphosphate (R06447, EC 2.5.1.31). Catalysed by undecaprenyl diphosphate synthase: ZZ6_0176.
* di-trans,poly-cis-Undecaprenyl diphosphate => di-trans,poly-cis-Undecaprenyl phosphate. di-trans,poly-cis-Undecaprenyl diphosphate + H2O <=> di-trans,poly-cis-Undecaprenyl phosphate + Orthophosphate (R05627, EC 3.6.1.27). Catalysed by undecaprenyl-diphosphatase: ZZ6_0211; undecaprenyl-diphosphatase: ZZ6_0754.

## Other genes on the map
* ZZ6_0346: monofunctional biosynthetic peptidoglycan transglycosylase [K03814; EC 2.4.99.28]
* ZZ6_0767: penicillin-binding protein, 1A family [K05366; EC 2.4.99.28, 3.4.16.4]
* ZZ6_1015: penicillin-binding protein, 1A family [K05366; EC 2.4.99.28, 3.4.16.4]
* ZZ6_0462: cell division protein FtsW [K03588; EC 2.4.99.28]
* ZZ6_0887: rod shape-determining protein RodA [K05837; EC 2.4.99.28]
* ZZ6_0888: penicillin-binding protein 2 [K05515; EC 3.4.16.4]
* ZZ6_0467: Peptidoglycan glycosyltransferase [K03587; EC 3.4.16.4]
* ZZ6_0232: Serine-type D-Ala-D-Ala carboxypeptidase [K07258; EC 3.4.16.4]
